Cardiolipin Biosynthesis CL(8:0/13:0/i-24:0/25:0) (SMP0671364)

Organism: Rattus norvegicus
Category: Metabolite Pathway / Metabolic
Propagated by homology from SMP0228831

Description
Cardiolipin (CL) is an important component of the inner mitochondrial membrane where it constitutes about 20% of the total lipid composition. It is essential for the optimal function of numerous enzymes that are involved in mitochondrial energy metabolism (Wikipedia). Cardiolipin biosynthesis occurs mainly in the mitochondria, but there also exists an alternative synthesis route for CDP-diacylglycerol that takes place in the endoplasmic reticulum. This second route may supplement this pathway. All membrane-localized enzymes are coloured dark green in the image. First, dihydroxyacetone phosphate (or glycerone phosphate) from glycolysis is used by the cytosolic enzyme glycerol-3-phosphate dehydrogenase [NAD(+)] to synthesize sn-glycerol 3-phosphate. Second, the mitochondrial outer membrane enzyme glycerol-3-phosphate acyltransferase esterifies an acyl-group to the sn-1 position of sn-glycerol 3-phosphate to form 1-acyl-sn-glycerol 3-phosphate (lysophosphatidic acid or LPA). Third, the enzyme 1-acyl-sn-glycerol-3-phosphate acyltransferase converts LPA into phosphatidic acid (PA or 1,2-diacyl-sn-glycerol 3-phosphate) by esterifying an acyl-group to the sn-2 position of the glycerol backbone. PA is then transferred to the inner mitochondrial membrane to continue cardiolipin synthesis. Fourth, magnesium-dependent phosphatidate cytidylyltransferase catalyzes the conversion of PA into CDP-diacylglycerol. Fifth, CDP-diacylglycerol--glycerol-3-phosphate 3-phosphatidyltransferase synthesizes phosphatidylglycerophosphate (PGP). Sixth, phosphatidylglycerophosphatase and protein-tyrosine phosphatase dephosphorylates PGP to form phosphatidylglycerol (PG). Last, cardiolipin synthase catalyzes the synthesis of cardiolipin by transferring a phosphatidyl group from a second CDP-diacylglycerol to PG. It requires a divalent metal cation cofactor.

References
PMID 15057822, PMID 22673903, PMID 15489334, PMID 15632090